A KEGG organism pathway
Organism: Lactobacillus sp. IBH004 (Prokaryotes > Bacteria > Bacilli > Lactobacillus)
Derived from the reference map by orthology, which does not show that the pathway is active here.
Only part of this genome's gene assignments is listed here.

[Reaction sequence 1]
1. 5-(2-Hydroxyethyl)-4-methylthiazole => 4-Methyl-5-(2-phosphooxyethyl)thiazole. ATP + 5-(2-Hydroxyethyl)-4-methylthiazole <=> ADP + 4-Methyl-5-(2-phosphooxyethyl)thiazole (R04448, EC 2.7.1.50). Catalysed by hydroxyethylthiazole kinase: thiM (LDX54_02380).
2. New starting compound: 4-Amino-5-hydroxymethyl-2-methylpyrimidine => 4-Amino-2-methyl-5-(phosphooxymethyl)pyrimidine. ATP + 4-Amino-5-hydroxymethyl-2-methylpyrimidine <=> ADP + 4-Amino-2-methyl-5-(phosphooxymethyl)pyrimidine (R03471, EC 2.7.1.49). Catalysed by hydroxymethylpyrimidine/phosphomethylpyrimidine kinase: thiD (LDX54_02375), thiD (LDX54_02415).
3. 4-Amino-2-methyl-5-(phosphooxymethyl)pyrimidine => 4-Amino-5-hydroxymethyl-2-methylpyrimidine diphosphate. ATP + 4-Amino-2-methyl-5-(phosphooxymethyl)pyrimidine <=> ADP + 4-Amino-5-hydroxymethyl-2-methylpyrimidine diphosphate (R04509, EC 2.7.4.7). Catalysed by hydroxymethylpyrimidine/phosphomethylpyrimidine kinase: thiD.
4. 4-Amino-5-hydroxymethyl-2-methylpyrimidine diphosphate + 4-Methyl-5-(2-phosphooxyethyl)thiazole => Thiamin monophosphate. 4-Amino-5-hydroxymethyl-2-methylpyrimidine diphosphate + 4-Methyl-5-(2-phosphooxyethyl)thiazole <=> Diphosphate + Thiamin monophosphate (R03223, EC 2.5.1.3). Catalysed by thiamine-phosphate pyrophosphorylase: thiE (LDX54_02370).

[Further reactions]
* Adenylyl-[sulfur-carrier protein] => Thiocarboxy-[sulfur-carrier protein]. [Enzyme]-S-sulfanylcysteine + Adenylyl-[sulfur-carrier protein] + Reduced acceptor <=> AMP + Thiocarboxy-[sulfur-carrier protein] + [Enzyme]-cysteine + Acceptor (R07461, EC 2.8.1.4). Catalysed by tRNA uracil 4-sulfurtransferase: thiI (LDX54_07120).
* 4-Amino-5-hydroxymethyl-2-methylpyrimidine diphosphate + 2-(2-Carboxy-4-methylthiazol-5-yl)ethyl phosphate => Thiamin monophosphate. 4-Amino-5-hydroxymethyl-2-methylpyrimidine diphosphate + 2-(2-Carboxy-4-methylthiazol-5-yl)ethyl phosphate <=> Thiamin monophosphate + Diphosphate + CO2 (R10712, EC 2.5.1.3). Catalysed by thiamine-phosphate pyrophosphorylase: thiE.
* Thiamin monophosphate => Thiamine. Thiamin monophosphate + H2O <=> Thiamine + Orthophosphate (R02135, EC 3.1.3.100). Catalysed by ribosome biogenesis GTPase / thiamine phosphate phosphatase: rsgA (LDX54_05535).
* Thiamin diphosphate => Thiamin monophosphate. Thiamin diphosphate + H2O <=> Thiamin monophosphate + Orthophosphate (R00615, EC 3.6.1.-). Catalysed by ribosome biogenesis GTPase / thiamine phosphate phosphatase: rsgA.

This pathway is Thiamine metabolism - Lactobacillus sp. IBH004.
KEGG pathway lach00730
Class: Metabolism > Metabolism of cofactors and vitamins

[Modules complete in this genome]
* Thiamine salvage pathway, HMP/HET => TMP (M00899)
